L-valine degradation I in an organism or community that the file does not name
Subsystem of Leptolyngbya_sp.O-77 (paromita98/RECONSTRUCTION-OF-GENOME-SCALE-METABOLIC-MODEL), a genome-scale metabolic model of an organism or community that the file does not name. It holds 11 reactions and 5 genes.

1. 2-Methyl-3-oxopropanoate:NAD+ oxidoreductase (CoA-propanoylating), EC 1.2.1.27
   NAD + CoA + 3-Oxo-2-methylpropanoate => CO2 + NADH + Propionyl-CoA  (cytosol)
   Genes: NZ_AP017367_1_2937659_2939098 or NZ_AP017367_1_3377024_3378406 or NZ_AP017367_1_3406301_3404772
   KEGG R00922; MetaNetX MNXR101662

2. L-Leucine:2-oxoglutarate aminotransferase, EC 2.6.1.42
   2-Oxoglutarate + L-Leucine <=> L-Glutamate + 4MOP  (cytosol)
   Genes: NZ_AP017367_1_1129919_1129038
   KEGG R01090; MetaNetX MNXR96229

3. L-Valine:2-oxoglutarate aminotransferase, EC 2.6.1.42
   2-Oxoglutarate + L-Valine <=> L-Glutamate + 3-Methyl-2-oxobutanoate  (cytosol)
   Genes: NZ_AP017367_1_1129919_1129038
   KEGG R01214; MetaNetX MNXR96230

4. L-Isoleucine:2-oxoglutarate aminotransferase, EC 2.6.1.42
   2-Oxoglutarate + L-Isoleucine <=> L-Glutamate + 3MOP  (cytosol)
   Genes: NZ_AP017367_1_1129919_1129038
   KEGG R02199; MetaNetX MNXR96228

5. rxn02260, EC 3.1.2.4
   H2O + 3-Hydroxypropanoyl-CoA => 2 H+ + CoA + Hydracrylic acid  (cytosol)
   Genes: NZ_AP017367_1_887341_886550
   KEGG R03157; MetaNetX MNXR107991

6. rxn02261, EC 3.1.2.4
   H2O + 3-Hydroxypropanoyl-CoA => 2 H+ + CoA + Hydracrylic acid  (cytosol)
   Genes: NZ_AP017367_1_887341_886550
   KEGG R03158; MetaNetX MNXR94900

7. 3-Hydroxy-2-methylpropanoyl-CoA hydrolase, EC 3.1.2.4
   H2O + 3-Hydroxyisobutyryl-CoA => 2 H+ + CoA + 3-Hydroxyisobutyrate  (cytosol)
   Genes: NZ_AP017367_1_887341_886550
   KEGG R03352; MetaNetX MNXR108112

8. 3-Oxopropanoate:NAD+ oxidoreductase (decarboxylating, CoA-acetylating), EC 1.2.1.27
   H2O + NAD + CoA + 3-Oxo-2-methylpropanoate => H+ + NADH + H2CO3 + Propionyl-CoA  (cytosol)
   Genes: NZ_AP017367_1_2937659_2939098 or NZ_AP017367_1_3377024_3378406 or NZ_AP017367_1_3406301_3404772

9. (S)-3-Hydroxyisobutyryl-CoA hydrolase, EC 3.1.2.4
   H2O + (S)-3-Hydroxyisobutyryl-CoA => H+ + CoA + 3-Hydroxyisobutyrate  (cytosol)
   Genes: NZ_AP017367_1_887341_886550

10. (S)-Methylmalonate semialdehyde:NAD+ oxidoreductase (CoA-propanoylating), EC 1.2.1.27
   NAD + CoA + (2S)-2-methyl-3-oxopropanoate => CO2 + NADH + Propionyl-CoA  (cytosol)
   Genes: NZ_AP017367_1_2937659_2939098 or NZ_AP017367_1_3377024_3378406 or NZ_AP017367_1_3406301_3404772

11. 3-Hydroxy-2-methylpropanoyl-CoA hydrolase, EC 3.1.2.4
   H2O + 3-Hydroxyisobutyryl-CoA => 2 H+ + CoA + (2R)-3-hydroxy-2-methylpropanoate  (cytosol)
   Genes: NZ_AP017367_1_887341_886550

Genes: NZ_AP017367_1_2937659_2939098, NZ_AP017367_1_3377024_3378406, NZ_AP017367_1_3406301_3404772, NZ_AP017367_1_1129919_1129038, NZ_AP017367_1_887341_886550